Starch and sucrose metabolism in an organism or community that the file does not name
Subsystem of 2023-04-19_First_EC_model (eljungqvist/eciGEL), a genome-scale metabolic model of an organism or community that the file does not name. It holds 20 reactions and 8 genes.
The model file names no subsystems; reactions are grouped by the subsystem or pathway that their identifiers have in BiGG, VMH, KEGG or MetaCyc, so a group may be only a fragment of its pathway.

1. Sucrose 6-phosphate fructohydrolase (R03921), EC 3.2.1.26
   H2O + Sucrose 6-phosphate → D-Glucose 6-phosphate + D-Fructose  (cytosol)
   Genes: G_IB49_09760 [IB49_09760]

2. alpha,alpha-Trehalose-6-phosphate phosphoglucohydrolase (reversible) (R00837_REV_EXP_1), EC 3.2.1.93, 3.2.1.122
   D-Glucose + D-Glucose 6-phosphate → H2O + alpha,alpha'-Trehalose 6-phosphate  (cytosol)
   Genes: G_IB49_13340 [IB49_13340]

3. alpha,alpha-Trehalose-6-phosphate phosphoglucohydrolase (R00837_EXP_1), EC 3.2.1.93, 3.2.1.122
   H2O + alpha,alpha'-Trehalose 6-phosphate → D-Glucose + D-Glucose 6-phosphate  (cytosol)
   Genes: G_IB49_13340 [IB49_13340]

4. alpha,alpha-Trehalose-6-phosphate phosphoglucohydrolase (reversible) (R00837_REV_EXP_2), EC 3.2.1.93, 3.2.1.122
   D-Glucose + D-Glucose 6-phosphate → H2O + alpha,alpha'-Trehalose 6-phosphate  (cytosol)
   Genes: G_IB49_00695 [IB49_00695]

5. alpha,alpha-Trehalose-6-phosphate phosphoglucohydrolase (R00837_EXP_2), EC 3.2.1.93, 3.2.1.122
   H2O + alpha,alpha'-Trehalose 6-phosphate → D-Glucose + D-Glucose 6-phosphate  (cytosol)
   Genes: G_IB49_00695 [IB49_00695]

6. Isomaltose 6-alpha-D-glucanohydrolase (reversible) (R01718_REV), EC 3.2.1.10
   D-Glucose + alpha-D-Glucose → H2O + Isomaltose  (cytosol)
   Genes: G_IB49_13340 [IB49_13340]

7. Isomaltose 6-alpha-D-glucanohydrolase (R01718), EC 3.2.1.10
   H2O + Isomaltose → D-Glucose + alpha-D-Glucose  (cytosol)
   Genes: G_IB49_13340 [IB49_13340]

8. cellobiose glucohydrolase (R00026), EC 3.2.1.21
   H2O + Cellobiose → 2 beta-D-Glucose  (cytosol)
   Genes: G_IB49_08540 [IB49_08540]

9. cellobiose glucohydrolase (reversible) (R00026_REV), EC 3.2.1.21
   2 beta-D-Glucose → H2O + Cellobiose  (cytosol)
   Genes: G_IB49_08540 [IB49_08540]

10. cellobiose glucohydrolase (R00306), EC 3.2.1.21, 3.2.1.74
   H2O + Cellobiose → 2 D-Glucose  (cytosol)
   Genes: G_IB49_08540 [IB49_08540]

11. ATP:alpha-D-glucose-1-phosphate adenylyltransferase (R00948_EXP_1), EC 2.7.7.27
   ATP + H+ + D-Glucose 1-phosphate → Diphosphate + ADP-glucose  (cytosol)
   Genes: G_IB49_06310 [IB49_06310]

12. ATP:alpha-D-glucose-1-phosphate adenylyltransferase (reversible) (R00948_REV_EXP_1), EC 2.7.7.27
   Diphosphate + ADP-glucose → ATP + H+ + D-Glucose 1-phosphate  (cytosol)
   Genes: G_IB49_06310 [IB49_06310]

13. ATP:alpha-D-glucose-1-phosphate adenylyltransferase (R00948_EXP_2), EC 2.7.7.27
   ATP + H+ + D-Glucose 1-phosphate → Diphosphate + ADP-glucose  (cytosol)
   Genes: G_IB49_06305 [IB49_06305]

14. ATP:alpha-D-glucose-1-phosphate adenylyltransferase (reversible) (R00948_REV_EXP_2), EC 2.7.7.27
   Diphosphate + ADP-glucose → ATP + H+ + D-Glucose 1-phosphate  (cytosol)
   Genes: G_IB49_06305 [IB49_06305]

15. UDP-glucuronate 4-epimerase (R01385), EC 5.1.3.6
   UDP-glucuronate → UDP-D-galacturonate  (cytosol)
   Genes: G_IB49_09140 [IB49_09140]

16. UDP-glucuronate 4-epimerase (reversible) (R01385_REV), EC 5.1.3.6
   UDP-D-galacturonate → UDP-glucuronate  (cytosol)
   Genes: G_IB49_09140 [IB49_09140]

17. Maltose alpha-D-glucosylmutase (R01557), EC 5.4.99.16
   Maltose → alpha,alpha-Trehalose  (cytosol)
   Genes: G_IB49_13340 [IB49_13340]

18. Maltose alpha-D-glucosylmutase (reversible) (R01557_REV), EC 5.4.99.16
   alpha,alpha-Trehalose → Maltose  (cytosol)
   Genes: G_IB49_13340 [IB49_13340]

19. Cyclomaltodextrin dextrin-hydrolase (decyclizing) (R03122), EC 3.2.1.54
   H2O + Cyclomaltodextrin → Maltodextrin  (cytosol)
   Genes: G_IB49_13785 [IB49_13785]

20. Cyclomaltodextrin dextrin-hydrolase (decyclizing) (reversible) (R03122_REV), EC 3.2.1.54
   Maltodextrin → H2O + Cyclomaltodextrin  (cytosol)
   Genes: G_IB49_13785 [IB49_13785]

Genes: G_IB49_08540, G_IB49_13340, G_IB49_00695, G_IB49_06310, G_IB49_06305, G_IB49_09140, G_IB49_13785, G_IB49_09760